One subsystem of Burkholderia_pseudomallei_K96243_SEED_model (yw595/SEED), a genome-scale metabolic model of Burkholderia pseudomallei K96243: 6 reactions and 6 genes.

1. ATP:glycerol 3-phosphotransferase, EC 2.7.1.30
   ATP + Glycerol ⇌ ADP + Glycerol-3-phosphate  (cytosol)
   Genes: peg.2520

2. sn-Glycero-3-phosphoethanolamine glycerophosphohydrolase, EC 3.1.4.46
   H2O + Glycerophosphoethanolamine ⇌ Glycerol-3-phosphate + Aminoethanol  (cytosol)
   Genes: (peg.4837) or (peg.5289) or (peg.5722)

3. sn-Glycerol-3-phosphate:NAD+ 2-oxidoreductase, EC 1.1.1.8
   NAD + Glycerol-3-phosphate ⇌ NADH + H+ + Glycerone-phosphate  (cytosol)
   Genes: peg.2426

4. sn-Glycerol-3-phosphate:(acceptor) 2-oxidoreductase, EC 1.1.99.5
   FAD + Glycerol-3-phosphate ⇌ Glycerone-phosphate + FADH2  (cytosol)
   Genes: peg.2521

5. sn-Glycerol-3-phosphate:NADP+ 2-oxidoreductase, EC 1.1.1.94
   NADP + Glycerol-3-phosphate ⇌ NADPH + H+ + Glycerone-phosphate  (cytosol)
   Genes: peg.2426

6. sn-Glycero-3-phosphocholine glycerophosphohydrolase, EC 3.1.4.46
   H2O + Glycerophosphocholine ⇌ Glycerol-3-phosphate + Choline  (cytosol)
   Genes: (peg.4837) or (peg.5289) or (peg.5722)

Subsystem: Glycerol and Glycerol-3-phosphate Uptake and Utilization